Lysine biosynthesis in Nitrosomonas communis
Subsystem of KBase model GCF_001007935.1, a genome-scale metabolic model of Nitrosomonas communis. It holds 8 reactions and 6 genes.
The model file names no subsystems; reactions are grouped by the subsystem or pathway that their identifiers have in BiGG, VMH, KEGG or MetaCyc, so a group may be only a fragment of its pathway.

1. rxn03012, EC 3.5.99.-
   L-2-Amino-6-oxopimelate -> H2O + H+ + tetrahydrodipicolinate  (cytosol)
   KEGG R04336

2. Succinyl-CoA:2,3,4,5-tetrahydropyridine-2,6-dicarboxylate N-succinyltransferase, EC 2.3.1.117
   CoA + N-Succinyl-L-2-amino-6-oxopimelate -> H2O + Succinyl-CoA + tetrahydrodipicolinate  (cytosol)
   Genes: AAW31_RS02855
   KEGG R04365

3. N-Succinyl-LL-2,6-diaminoheptanedioate amidohydrolase, EC 3.5.1.18
   H2O + N-Succinyl-L-2,6-diaminopimelate <-> Succinate + LL-2,6-Diaminopimelate  (cytosol)
   Genes: AAW31_RS02430
   KEGG R02734

4. LL-2,6-Diaminoheptanedioate 2-epimerase, EC 5.1.1.7
   LL-2,6-Diaminopimelate <-> meso-2,6-Diaminopimelate  (cytosol)
   Genes: AAW31_RS06380
   KEGG R02735

5. UDP-N-acetylmuramoyl-L-alanyl-D-glutamate:(L)-meso-2,6-diaminoheptanedioate gamma-ligase (ADP-forming), EC 6.3.2.13
   ATP + meso-2,6-Diaminopimelate + UDP-N-acetylmuramoyl-L-alanyl-D-glutamate -> ADP + Phosphate + H+ + UDP-N-acetylmuramoyl-L-alanyl-D-gamma-glutamyl-meso-2-6-diaminopimelate  (cytosol)
   Genes: AAW31_RS07425
   KEGG R02788

6. UDP-N-acetylmuramoyl-L-alanyl-D-glutamyl-meso-2,6-diaminoheptanedioate:D-alanyl-D-alanine ligase(ADP-forming), EC 6.3.2.10, 6.3.2.15
   ATP + Ala-Ala + UDP-N-acetylmuramoyl-L-alanyl-D-gamma-glutamyl-meso-2-6-diaminopimelate -> ADP + Phosphate + H+ + UDP-N-acetylmuramoyl-L-alanyl-D-glutamyl-6-carboxy-L-lysyl-D-alanyl- D-alanine  (cytosol)
   KEGG R04617

7. meso-2,6-diaminoheptanedioate carboxy-lyase (L-lysine-forming), EC 4.1.1.20
   H+ + meso-2,6-Diaminopimelate -> CO2 + L-Lysine  (cytosol)
   Genes: AAW31_RS06355 and AAW31_RS03935
   KEGG R00451

8. 2,3,4,5-Tetrahydrodipicolinate:NADP+ oxidoreductase, EC 1.3.1.26
   NADPH + H+ + Dihydrodipicolinate -> NADP + tetrahydrodipicolinate  (cytosol)
   KEGG R04199

Genes: AAW31_RS06380, AAW31_RS07425, AAW31_RS06355, AAW31_RS03935, AAW31_RS02855, AAW31_RS02430